Methane metabolism in [Clostridium] leptum (metagenomic species pangenome msp_0340)
Subsystem of Gut microbiome atlas model msp_0340, a genome-scale metabolic model of [Clostridium] leptum (metagenomic species pangenome msp_0340). It holds 7 reactions.
The model file names no subsystems; reactions are grouped by the subsystem or pathway that their identifiers have in BiGG, VMH, KEGG or MetaCyc, so a group may be only a fragment of its pathway.

1. rxn03644, EC 5.-.-.-
   D-arabino-6-Phospho-hex-3-ulose <=> D-fructose-6-phosphate  (cytosol)

2. ATP:D-fructose-6-phosphate 1-phosphotransferase, EC 2.7.1.11
   ATP + D-fructose-6-phosphate => ADP + D-fructose-1,6-bisphosphate  (cytosol)

3. D-Fructose-1,6-bisphosphate D-glyceraldehyde-3-phosphate-lyase, EC 4.1.2.13
   D-fructose-1,6-bisphosphate <=> Glycerone-phosphate + Glyceraldehyde3-phosphate  (cytosol)

4. S-(hydroxymethyl)glutathione dehydrogenase, EC 1.1.1.284
   NAD + S-(Hydroxymethyl)glutathione => NADH + H+ + S-Formylglutathione  (cytosol)

5. carbon-monoxide,water:ferredoxin oxidoreductase, EC 1.2.7.4
   H2O + CO + Oxidizedferredoxin <=> CO2 + 3 H+ + Reducedferredoxin  (cytosol)

6. rxn07849, EC 1.2.99.5
   H2O + Formylmethanofuran <=> Formate + Methanofuran  (cytosol)

7. Formate:NADP+ oxidoreductase, EC 1.2.1.43
   NADP + Formate => NADPH + CO2  (cytosol)